model_glucose_p_val_ethanol (bioasp/seed2lp): Glutamate metabolism
Organism: Escherichia coli str. K-12 substr. MG1655
6 reactions and 11 genes.
The model file names no subsystems; reactions are grouped by the subsystem or pathway that their identifiers have in BiGG, VMH, KEGG or MetaCyc, so a group may be only a fragment of its pathway.

reaction | equation | compartment | EC | gene rule | PMID
GLUNpp: Glutaminase | L-Glutamine + H2O => L-Glutamate + Ammonium | periplasm | 6.3.5.2, 4.3.3.6, 6.3.5.5, 1.4.7.1, 6.3.5.4, 3.5.1.2, 6.3.4.2, 1.4.1.13, 3.5.1.38 | ansB | -
GLNS: Glutamine synthetase | ATP + L-Glutamate + Ammonium => ADP + L-Glutamine + H+ + Phosphate | cytosol | 6.3.1.2 | glnA or puuA | -
GLUN: Glutaminase | L-Glutamine + H2O => L-Glutamate + Ammonium | cytosol | 6.3.5.2, 4.3.3.6, 6.3.5.5, 1.4.7.1, 6.3.5.4, 3.5.1.2, 6.3.4.2, 1.4.1.13, 3.5.1.38 | pabB or glsA or glsB | -
GLUDC: Glutamate Decarboxylase | L-Glutamate + H+ => 4-Aminobutanoate + CO2 | cytosol | 4.1.1.15 | gadA or gadB | -
GLUDy: Glutamate dehydrogenase (NADP) | L-Glutamate + H2O + NADP+ <=> 2-Oxoglutarate + H+ + NADPH + Ammonium | cytosol | 1.4.1.13, 1.4.1.3, 1.4.1.4 | gdhA | -
GLUSy: Glutamate synthase (NADPH) | 2-Oxoglutarate + L-Glutamine + H+ + NADPH => 2 L-Glutamate + NADP+ | cytosol | 1.4.1.13 | gltB and gltD | -

Genes: glnA, puuA, gadA, gadB, gdhA, pabB, glsA, glsB, ansB, gltB, gltD